EMBL GEMs Collinsella intestinalis DSM 13280: Cysteine Metabolism
Organism: Collinsella intestinalis DSM 13280
7 reactions and 7 genes.
The model file names no subsystems; reactions are grouped by the subsystem or pathway that their identifiers have in BiGG, VMH, KEGG or MetaCyc, so a group may be only a fragment of its pathway.

1. Alanyl aminopeptidase (cys-gly), EC 3.4.13.18
   Cys-Gly + H2O => L-Cysteine + Glycine  (cytosol)
   Genes: WP_006722672.1 or WP_006723118.1

2. Cysteine Desulfhydrase, EC 4.4.1.8
   L-Cysteine + H2O => Hydrogen sulfide + Ammonium + Pyruvate  (cytosol)
   Genes: WP_006722447.1

3. Cysteine synthase, EC 2.5.1.65
   O-Acetyl-L-serine + Hydrogen sulfide => Acetate + L-Cysteine + H+  (cytosol)
   Genes: WP_006722209.1

4. Cysteine desulfurase
   L-Cysteine => L-Alanine + Sulfur  (cytosol)
   Genes: WP_006722672.1

5. Cysteine transaminase, EC 2.6.1.3
   2-Oxoglutarate + L-Cysteine <=> L-Glutamate + Mercaptopyruvate  (cytosol)
   Genes: WP_006722861.1

6. Sulfate adenyltransferase, EC 2.7.7.4
   ATP + GTP + H2O + Sulfate => Adenosine 5'-phosphosulfate + GDP + Phosphate + Diphosphate  (cytosol)
   Genes: tuf

7. Serine O-acetyltransferase, EC 2.3.1.30
   Acetyl-CoA + L-Serine <=> O-Acetyl-L-serine + CoA  (cytosol)
   Genes: WP_006723801.1